Cardiolipin Biosynthesis CL(i-12:0/i-20:0/i-22:0/i-19:0) (SMP0053948, PW054856)

Organism: Homo sapiens
Category: Disease

Steps:
1. NADH + Dihydroxyacetone phosphate + Hydrogen Ion => NAD + Glycerol 3-phosphate; enzyme: Glycerol-3-phosphate dehydrogenase [NAD(+)], cytoplasmic (GPD1)
2. Isododecanoyl-CoA + Glycerol 3-phosphate => Coenzyme A + LPA(i-12:0/0:0); enzyme: Glycerol-3-phosphate acyltransferase 1, mitochondrial (GPAM)
3. LPA(i-12:0/0:0) + Isoeicosanoyl-CoA => Coenzyme A + PA(i-12:0/i-20:0); enzyme: 1-acyl-sn-glycerol-3-phosphate acyltransferase epsilon (AGPAT5)
4. Cytidine triphosphate + PA(i-12:0/i-20:0) => CDP-DG(i-12:0/i-20:0) + Pyrophosphate; enzyme: Phosphatidate cytidylyltransferase 2 (CDS2); EC 2.7.7.41
5. CDP-DG(i-12:0/i-20:0) + Glycerol 3-phosphate => Cytidine monophosphate + PGP(i-12:0/i-20:0); enzyme: CDP-diacylglycerol--glycerol-3-phosphate 3-phosphatidyltransferase, mitochondrial (PGS1); EC 2.7.8.5
6. Water + PGP(i-12:0/i-20:0) => Phosphate + PG(i-12:0/i-20:0); enzyme: Phosphatidylglycerophosphatase and protein-tyrosine phosphatase 1 (PTPMT1)
7. CDP-DG(i-22:0/i-19:0) + PG(i-12:0/i-20:0) => Cytidine monophosphate + CL(i-12:0/i-20:0/i-22:0/i-19:0); enzyme: Cardiolipin synthase (CRLS1)

Linked pathways:
Glycolysis via Dihydroxyacetone phosphate

Proteins:
Phosphatidate cytidylyltransferase 2 (CDS2, O95674); Cardiolipin synthase (CRLS1, Q9UJA2); CDP-diacylglycerol--glycerol-3-phosphate 3-phosphatidyltransferase, mitochondrial (PGS1, Q32NB8); Glycerol-3-phosphate acyltransferase 1, mitochondrial (GPAM, Q9HCL2); Glycerol-3-phosphate dehydrogenase [NAD(+)], cytoplasmic (GPD1, P21695); Phosphatidylglycerophosphatase and protein-tyrosine phosphatase 1 (PTPMT1, Q8WUK0); 1-acyl-sn-glycerol-3-phosphate acyltransferase epsilon (AGPAT5, Q9NUQ2)

Metabolites:
CDP-DG(i-12:0/i-20:0); CDP-DG(i-22:0/i-19:0); CL(i-12:0/i-20:0/i-22:0/i-19:0); Coenzyme A; Cytidine monophosphate; Cytidine triphosphate; Dihydroxyacetone phosphate; Glycerol 3-phosphate; Hydrogen Ion; Isododecanoyl-CoA; Isoeicosanoyl-CoA; LPA(i-12:0/0:0); NAD; NADH; PA(i-12:0/i-20:0); PG(i-12:0/i-20:0); PGP(i-12:0/i-20:0); Phosphate; Pyrophosphate; Water

Summary:
Cardiolipin (CL) is an important component of the inner mitochondrial membrane where it constitutes about 20% of the total lipid composition. It is essential for the optimal function of numerous enzymes that are involved in mitochondrial energy metabolism. (Wikipedia) Cardiolipin biosynthesis occurs mainly in the mitochondria, but there also exists an alternative synthesis route for CDP-diacylglycerol that takes place in the endoplasmic reticulum. This second route may supplement this pathway. All membrane-localized enzymes are coloured dark green in the image. First, dihydroxyacetone phosphate (or glycerone phosphate) from glycolysis is used by the cytosolic enzyme glycerol-3-phosphate dehydrogenase [NAD(+)] to synthesize sn-glycerol 3-phosphate. Second, the mitochondrial outer membrane enzyme glycerol-3-phosphate acyltransferase esterifies an acyl-group to the sn-1 position of sn-glycerol 3-phosphate to form 1-acyl-sn-glycerol 3-phosphate (lysophosphatidic acid or LPA). Third, the enzyme 1-acyl-sn-glycerol-3-phosphate acyltransferase converts LPA into phosphatidic acid (PA or 1,2-diacyl-sn-glycerol 3-phosphate) by esterifying an acyl-group to the sn-2 position of the glycerol backbone. PA is then transferred to the inner mitochondrial membrane to continue cardiolipin synthesis. Fourth, magnesium-dependent phosphatidate cytidylyltransferase catalyzes the conversion of PA into CDP-diacylglycerol. Fifth, CDP-diacylglycerol--glycerol-3-phosphate 3-phosphatidyltransferase synthesizes phosphatidylglycerophosphate (PGP). Sixth, phosphatidylglycerophosphatase and protein-tyrosine phosphatase dephosphorylates PGP to form phosphatidylglycerol (PG). Last, cardiolipin synthase catalyzes the synthesis of cardiolipin by transferring a phosphatidyl group from a second CDP-diacylglycerol to PG. It requires a divalent metal cation cofactor. Newly synthesized cardiolipins undergo remodeling, a process carried out by the enzyme tafazzin. A mutated tafazzin gene disrupts this post-synthetic remodeling and causes Barth syndrome (BTHS), an X-linked human disease (PMID: 16973164). BTHS patients seem to lack acyl specificity and consequently, many potential cardiolipin species can exist (PMID: 16226238).

References:
PMID 16678169, PMID 21173190, PMID 22409430, PMID 18238778, PMID 16460752, PMID 24549054, PMID 7772607, PMID 14702039, PMID 17974005